One subsystem of bin5.fa_assembly.RAST.mdl (vicru93/Community-scale-metabolic-modelling-in-AD), a genome-scale metabolic model of an organism or community that the file does not name: 8 reactions and 29 genes.
The model file names no subsystems; reactions are grouped by the subsystem or pathway that their identifiers have in BiGG, VMH, KEGG or MetaCyc, so a group may be only a fragment of its pathway.

reaction | equation | compartment | EC | gene rule | PMID
Cadmium-translocating P-type ATPase | H2O [cytosol] + ATP [cytosol] + Cd2+ [cytosol] → ADP [cytosol] + Phosphate [cytosol] + H+ [cytosol] + Cd2+ [extracellular space] | several | 3.6.3.46, 3.6.3.3 | bin5.fa_assembly.RAST.CDS.1829 and bin5.fa_assembly.RAST.CDS.1904 and bin5.fa_assembly.RAST.CDS.1796 and bin5.fa_assembly.RAST.CDS.820 | -
nickel transport via ABC system | H2O [cytosol] + ATP [cytosol] + Ni2+ [extracellular space] → ADP [cytosol] + Phosphate [cytosol] + H+ [cytosol] + Ni2+ [cytosol] | several | 3.6.3.24 | bin5.fa_assembly.RAST.CDS.499_mRNA and bin5.fa_assembly.RAST.CDS.1113_mRNA and bin5.fa_assembly.RAST.CDS.1115 and bin5.fa_assembly.RAST.CDS.793_mRNA and bin5.fa_assembly.RAST.CDS.1114 and bin5.fa_assembly.RAST.CDS.794 and bin5.fa_assembly.RAST.CDS.499 and bin5.fa_assembly.RAST.CDS.1113 and bin5.fa_assembly.RAST.CDS.793 and bin5.fa_assembly.RAST.CDS.794_mRNA and bin5.fa_assembly.RAST.CDS.1114_mRNA | -
phosphate-transporting ATPase | H2O [cytosol] + ATP [cytosol] + Phosphate [extracellular space] → ADP [cytosol] + 2 Phosphate [cytosol] + H+ [cytosol] | several | 7.3.2.1, 3.6.3.27 | bin5.fa_assembly.RAST.CDS.1342_mRNA and bin5.fa_assembly.RAST.CDS.1340_mRNA and bin5.fa_assembly.RAST.CDS.1343_mRNA and bin5.fa_assembly.RAST.CDS.1341 and bin5.fa_assembly.RAST.CDS.1340 and bin5.fa_assembly.RAST.CDS.1341_mRNA and bin5.fa_assembly.RAST.CDS.1342 and bin5.fa_assembly.RAST.CDS.1343 | -
Proton sodium antiport | H+ [cytosol] + Na+ [extracellular space] ⇌ H+ [extracellular space] + Na+ [cytosol] | several | - | bin5.fa_assembly.RAST.CDS.2114_mRNA and bin5.fa_assembly.RAST.CDS.2114 and bin5.fa_assembly.RAST.CDS.546 and bin5.fa_assembly.RAST.CDS.606 and bin5.fa_assembly.RAST.CDS.546_mRNA and bin5.fa_assembly.RAST.CDS.606_mRNA | -
Mercury (Hg+2) ABC transporter (periplasm) | H2O [cytosol] + ATP [cytosol] + Hg2+ [cytosol] → ADP [cytosol] + Phosphate [cytosol] + H+ [cytosol] + Hg2+ [extracellular space] | several | - | bin5.fa_assembly.RAST.CDS.1829 and bin5.fa_assembly.RAST.CDS.1904 and bin5.fa_assembly.RAST.CDS.1796 and bin5.fa_assembly.RAST.CDS.820 | -
ATP phosphohydrolase (ferric-ion-transporting) | H2O [cytosol] + ATP [cytosol] + fe3 [extracellular space] → ADP [cytosol] + Phosphate [cytosol] + H+ [cytosol] + fe3 [cytosol] | several | 3.6.3.30 | - | -
enterobactin Fe(III) binding (spontaneous) | Enterobactin + fe3 ⇌ Fe-enterochlin | extracellular space | - | - | -
nitric oxide transport via diffusion (extracellular to periplasm) | NO [cytosol] ⇌ NO [extracellular space] | several | - | - | -

Subsystem: Inorganic Ion Transport and Metabolism